SRR9206468.asm1 (Gibbons-Lab/2021_microbiome_course_data): Exchange and demand reactions
Organism: an organism or community that the file does not name
249 reactions.

Boundary reactions, cytosol, leaves the system: P-Cresol; 4-Hydroxy-benzyl alcohol; S-Adenosyl-4-methylthio-2-oxobutanoate; Siroheme.
Boundary reactions, extracellular space, both ways: (S)-Propane-1,2-diol; 1,4-alpha-D-glucan; 2,5-diketo-D-gluconate; 2-Aminoethylphosphonate; N 2 methyl 3 5 dinitrophenyl 4 methyl 3 5 dinitroaniline; 2 methylpropanoic acid; 2-Phosphoglycolate; N N bis 3 5 dinitrotolyl amine; 3 AMP; 3 CMP; 3-Methylbutanoic acid; 3 methylbutanoic acid; 3 UMP; 4-Aminobutanal; 4-Amino-5-hydroxymethyl-2-methylpyrimidine; 4-Hydroxyphenylacetate; Trans 4 Hydroxy L proline; 4 Oxopentanoate; 5-Dehydro-D-gluconate; 5'-deoxyribose; 5-Methylthio-D-ribose; L-alanine-D-glutamate; L-alanine-L-glutamate; Alpha L Arabinan; L-Cysteate; 3 hydroxyheptanoic acid; 3 Hydroxy 7 phenylheptanoic acid; 3 Hydroxy 6 phenylhexanoic acid; 3 Hydroxy 8 phenyloctanoic acid; 3 Hydroxy 5 phenylpentanoic acic; 4-aminobenzoate-glutamate; L Arabinitol; Acetaldehyde; N-Acetyl-L-glutamate; R Acetoin; Acetamide; Adenine; Ala L asp L; Ala L glu L; Ala-L-Thr-L; L-Alanine; Ala-Gln; Ala-His; Ala-Leu; L-alanylglycine; Alginate 5 units of D mannuronate completelly acetylated; AMP; N-Acetyl-D-glucosamine(anhydrous)N-Acetylmuramic acid; L-Arabinose; Alpha-L-Arabinan (3 subunits); L-Arginine; L-Asparagine; Arsenite; Arsenate; L-Aspartate; Biotin; Butyrate (n-C4:0); Benzoate; Calcium; L-Carnosine; Cellobiose; Cys Gly; Choline; Choline sulfate; Citrate; Chloride; Carboxymycobactin T (R=8 carbon, final carbon is carboxyl group); CMP; CO2; Carbon monoxide; Co2+; L-Carnitine; Copper; L-Cysteine; 2,3-dihydroxybenzoate; DAMP; Decanoate (n-C10:0); DCMP; DGMP; DIMP C10H12N4O7P; Deoxyribose; DTMP; DUMP; 1-deoxy-D-xylulose; Enterochelin; Formaldehyde; Iron(III) chelated carboxymycobactin T (R=8 carbon, final carbon is carboxyl group); Fe2+; Iron (Fe3+); Fe(III)dicitrate; 2-3-dihydroxybenzoylserine trimer-Fe-III; Ferrypyoverdine P putida KT2440 specific; Fe-enterobactin; Folate; D-Fructose; L-Fucose; Fumarate; Sn-Glycero-3-phosphoethanolamine; Beta D-Galactose; D-Galactose; D-Galactarate; D Galactarate; Galactitol; D-Galacturonate; D-Glucose; D-Glucuronate; L-Glutamine; L-Glutamate; Beta-1,3/1,4-glucan (Barley, n=4, Glc beta1->3,4 Glc); Beta-1,3/1,4-glucan (Barley, n=6, Glc beta1->3,4 Glc); Gly asn L; Gly asp L; Gly-Cys; Glycine; Gly-Gln; Gly glu L; Gly-Leu; Gly-Met; Gly-Phe; Gly pro L C7H12N2O3; Gly-Tyr; D-Glyceraldehyde; Glycine betaine; Glycerol; Glycolate; Glycine-glycine-glutamine tripeptide; GMP; Reduced glutathione; Guanine; H2O; Hydrogen sulfide; H+; Bicarbonate; L-Histidine; Heptanoate; Hexanoate (n-C6:0); Hypoxanthine; Isobutanol; L-Isoleucine; IMP; Indole; Myo-Inositol; Iron bound extracellular staphyloferrin A; Iron bound extracellular staphyloferrin B; Potassium; D-Lactate; L-Lactate; Lactose; L-Leucine; Laminaribiose.
Boundary reactions, extracellular space, both ways: L-Lysine; Lysine-glutamine-glycine tripeptide; L-Lyxose; M-Xylene; D-Malate; L-Malate; Maltose; Maltohexaose; Maltotriose; D-Mannose; Mannotetraose; Methanol; Met L ala L C8H16N2O3S; D-Methionine; L-Methionine; L methionine R oxide; L Methionine S oxide; Magnesium; Manganese; Molybdate; Methanesulfonate; Nitrous oxide; Nicotinamide; Ammonium; Nitrate; Nitric oxide; O2; Octadecenoate (n-C18:1); Octanoate (n-C8:0); Ornithine; Oxalate; P-methyltoluene; Phenylacetaldehyde; Phenylethyl alcohol; Phenethylamine; L-Phenylalanine; 7 Phenylheptanoic acid; 6 Phenylhexanoic acid; Protoheme; 8 Phenyloctanoic acid; 5 phenylvaleric acid; Phosphate; Pimelate; Propanoyl phosphate; Diphosphate; L-Proline; L-Prolinylglycine; Pentanoate; Putrescine; Pyoverdine P putida specific; Raffinose; D-Ribose; L-Rhamnose; Sulfur; Salicylate; Salmochelin-S4; Salmochelin-S4-Fe-III; D-Sorbitol; Selenate; L-Serine; Serine-glutamine-glycine tripeptide; Siroheme; Selenite; Sulfite; Sulfate; Spermidine; Staphyloferrin A; Staphyloferrin B; Succinate; Sucrose; D-tartrate; Taurine; Thiamin; L-Threonine; Thymine; 2 4 6 Trinitrotoluene; Toluene; Trehalose; L-Tryptophan; Thiosulfate; L-Tyrosine; UDP-N-acetyl-D-glucosamine; Undecaprenyl diphosphate; Undecaprenyl phosphate; Uracil; Urate; Urea; L-Valine; Xanthine; Xanthosine 5'-phosphate; Xylotriose; D-Xylose; Xylan (4 backbone units, 1 glcur side chain); Xylobiose; Zinc.